KBase model GCF_001027545.1: Folate biosynthesis
Organism: Endomicrobium proavitum
13 reactions and 6 genes.
The model file names no subsystems; reactions are grouped by the subsystem or pathway that their identifiers have in BiGG, VMH, KEGG or MetaCyc, so a group may be only a fragment of its pathway.

- L-Glutamine + Chorismate ⇌ L-Glutamate + ADC in the cytosol. chorismate:L-glutamine aminotransferase (EC 2.6.1.85), encoded by Epro_RS03640. KEGG R01716.
- ATP + L-Glutamate + Dihydropteroate → ADP + Phosphate + H+ + Dihydrofolate in the cytosol. 7,8-dihydropteroate:L-glutamate ligase (ADP-forming) (EC 6.3.2.12, 6.3.2.17), encoded by Epro_RS02225. KEGG R02237.
- ATP + L-Glutamate + Tetrahydrofolate → ADP + Phosphate + H+ + THF-L-glutamate in the cytosol. Tetrahydrofolate:L-glutamate gamma-ligase (ADP-forming) (EC 6.3.2.17), encoded by Epro_RS02225. KEGG R00942.
- ADC → Pyruvate + H+ + ABEE in the cytosol. 4-amino-4-deoxychorismate pyruvate-lyase (EC 4.1.3.38), no gene assigned. KEGG R05553.
- ABEE + 2-Amino-4-hydroxy-6-hydroxymethyl-7-8-dihydropteridinediphosphate → PPi + H+ + Dihydropteroate in the cytosol. 2-amino-4-hydroxy-6-hydroxymethyl-7,8-dihydropteridine-diphosphate:4-aminobenzoate 2-amino-4-hydroxydihydropteridine-6-methenyltransferase (EC 2.5.1.15), encoded by Epro_RS04455. KEGG R03067.
- ABEE + 6-hydroxymethyl dihydropterin ⇌ H2O + Dihydropteroate in the cytosol. 2-amino-4-hydroxy-6-hydroxymethyl-7,8-dihydropteridine:4-aminobenzoate 2-amino-4-hydroxydihydropteridine-6-methenyltransferase (EC 2.5.1.15), encoded by Epro_RS04455. KEGG R03066.
- H2O + GTP → Formamidopyrimidine nucleoside triphosphate in the cytosol. GTP 8,9-hydrolase (EC 3.5.4.16), encoded by Epro_RS04460. KEGG R00428.
- H2O + Formamidopyrimidine nucleoside triphosphate ⇌ Formate + H+ + 2,5-Diaminopyrimidine nucleoside triphosphate in the cytosol. formamidopyrimidine nucleoside triphosphate amidohydrolase (EC 3.5.4.16), encoded by Epro_RS04460. KEGG R05046.
- 2,5-Diaminopyrimidine nucleoside triphosphate ⇌ 2,5-Diamino-6-(5'-triphosphoryl-3',4'-trihydroxy-2'-oxopentyl)- amino-4-oxopyrimidine in the cytosol. 2,5-Diaminopyrimidine nucleoside triphosphate mutase (EC 3.5.4.16), encoded by Epro_RS04460. KEGG R05048.
- 2,5-Diamino-6-(5'-triphosphoryl-3',4'-trihydroxy-2'-oxopentyl)- amino-4-oxopyrimidine → H2O + 7,8-Dihydroneopterin 3'-triphosphate in the cytosol. 2-Amino-4-hydroxy-6-(erythro-1,2,3-trihydroxypropyl) dihydropteridine triphosphate hydrolase (EC 3.5.4.16), encoded by Epro_RS04460. KEGG R04639.
- 3 H2O + 7,8-Dihydroneopterin 3'-triphosphate → 3 Phosphate + 3 H+ + Dihydroneopterin in the cytosol. 2-Amino-4-hydroxy-6-(erythro-1,2,3-trihydroxypropyl) dihydropteridine triphosphate phosphohydrolase (alkaline optimum) (EC 3.1.3.1), encoded by Epro_RS01370. KEGG R04620.
- Dihydroneopterin → Glycolaldehyde + 6-hydroxymethyl dihydropterin in the cytosol. 2-amino-4-hydroxy-6-(D-erythro-1,2,3-trihydroxypropyl)-7,8-dihydropteridine glycolaldehyde-lyase (EC 4.1.2.25), no gene assigned. KEGG R03504.
- ATP + 6-hydroxymethyl dihydropterin ⇌ AMP + H+ + 2-Amino-4-hydroxy-6-hydroxymethyl-7-8-dihydropteridinediphosphate in the cytosol. ATP:2-amino-4-hydroxy-6-hydroxymethyl-7,8-dihydropteridine 6'-pyrophosphotransferase (EC 2.7.6.3), encoded by Epro_RS03855. KEGG R03503.

Genes: Epro_RS04455, Epro_RS04460, Epro_RS03855, Epro_RS01370, Epro_RS03640, Epro_RS02225